Glyoxylate and dicarboxylate metabolism - Buchnera aphidicola G002 (Myzus persicae)
KEGG pathway bapg00630
Organism: Buchnera aphidicola G002 (Myzus persicae) (Prokaryotes > Bacteria > Enterobacteria > Buchnera)
Genes are placed on KEGG's reference pathway by orthology. The organism may not use every step.
Class: Metabolism > Carbohydrate metabolism

## Reactions
* Glycine => L-Serine. 5,10-Methylenetetrahydrofolate + Glycine + H2O <=> Tetrahydrofolate + L-Serine (R00945, EC 2.1.2.1). Catalysed by glycine hydroxymethyltransferase: glya (BUMPG002_CDS00309).
* Glycine => Ammonia. Glycine + Tetrahydrofolate + NAD+ <=> 5,10-Methylenetetrahydrofolate + Ammonia + CO2 + NADH + H+ (R01221, EC 1.4.1.27). Catalysed by dihydrolipoyl dehydrogenase: lpda (BUMPG002_CDS00388).
